A KEGG organism pathway
Organism: Bordetella holmesii 44057 (Prokaryotes > Bacteria > Betaproteobacteria > Bordetella)
Projected from a reference pathway through KEGG orthologs, so not all of it need apply to this organism.
Only part of this genome's gene assignments is listed here.

## Reactions
* D-Glucose 1-phosphate => dTDP-glucose. dTTP + D-Glucose 1-phosphate <=> Diphosphate + dTDP-glucose (R02328, EC 2.7.7.24). Catalysed by glucose-1-phosphate thymidylyltransferase: rfbA (D558_1288).
* dTDP-glucose => dTDP-4-oxo-6-deoxy-D-glucose. dTDP-glucose <=> dTDP-4-oxo-6-deoxy-D-glucose + H2O (R06513, EC 4.2.1.46). Catalysed by dTDP-glucose 4,6-dehydratase: rfbB (D558_1290).

Name of this pathway: Acarbose and validamycin biosynthesis - Bordetella holmesii 44057
KEGG pathway bhm00525
Class: Metabolism > Biosynthesis of other secondary metabolites
